Pathway: Carbon metabolism - Candidatus Nitrosocosmicus oleophilus
KEGG pathway taa01200
Organism: Candidatus Nitrosocosmicus oleophilus (Prokaryotes > Archaea > Nitrososphaerota > Nitrosocosmicus)
Genes are placed on KEGG's reference pathway by orthology. The organism may not use every step.
Class: Pathway map

[Citrate cycle (TCA cycle, Krebs cycle) (module M00009, complete in this genome)]
(1) Acetyl-CoA + Oxaloacetate <=> Citrate. Citrate + CoA <=> Acetyl-CoA + H2O + Oxaloacetate (R00351, EC 2.3.3.1, 2.3.3.5). Catalysed by citrate synthase: citZ (NMY3_02546).
(2) Citrate => Isocitrate. Citrate <=> cis-Aconitate + H2O (R01325, EC 4.2.1.3). Catalysed by aconitate hydratase: citB (NMY3_03228). Then: Isocitrate <=> cis-Aconitate + H2O (R01900, EC 4.2.1.3). Catalysed by aconitate hydratase: citB. Alternatively: Citrate <=> Isocitrate (R01324, EC 4.2.1.3). Catalysed by aconitate hydratase: citB.
(3) Isocitrate <=> 2-Oxoglutarate. Isocitrate + NAD+ <=> 2-Oxoglutarate + CO2 + NADH + H+ (R00709, EC 1.1.1.41). Catalysed by isocitrate dehydrogenase (NAD+): hicd_1 (NMY3_01427).
(4) 2-Oxoglutarate + Enzyme N6-(lipoyl)lysine => [Dihydrolipoyllysine-residue succinyltransferase] S-succinyldihydrolipoyllysine. Reaction R00621 then R03316 or R01700. No gene is listed for this step.
(5) [Dihydrolipoyllysine-residue succinyltransferase] S-succinyldihydrolipoyllysine => Succinyl-CoA + Enzyme N6-(dihydrolipoyl)lysine. Reaction R02570. No gene is listed for this step.
(6) Enzyme N6-(dihydrolipoyl)lysine => Enzyme N6-(lipoyl)lysine. Reaction R07618. No gene is listed for this step.
Alternative to steps 4-5: 2-Oxoglutarate <=> Succinyl-CoA. 2 Reduced ferredoxin + Succinyl-CoA + CO2 + 2 H+ <=> 2 Oxidized ferredoxin + 2-Oxoglutarate + CoA (R01197, EC 1.2.7.11, 1.2.7.3). Catalysed by 2-oxoglutarate/2-oxoacid ferredoxin oxidoreductase subunit alpha: korA (NMY3_03277); 2-oxoglutarate/2-oxoacid ferredoxin oxidoreductase subunit beta: korB (NMY3_03278).
(7) Succinyl-CoA <=> Succinate. ATP + Succinate + CoA <=> ADP + Orthophosphate + Succinyl-CoA (R00405, EC 6.2.1.5). Catalysed by succinyl-CoA synthetase alpha subunit: sucD_2 (NMY3_03334); succinyl-CoA synthetase beta subunit: sucC (NMY3_03335).
(8) Succinate <=> Fumarate. Quinone + Succinate <=> Hydroquinone + Fumarate (R02164, EC 1.3.5.1). Catalysed by succinate dehydrogenase flavoprotein subunit: sdhA_1 (NMY3_00189), frdA (NMY3_00944); succinate dehydrogenase iron-sulfur subunit: frdB (NMY3_00947); succinate dehydrogenase cytochrome b subunit: NMY3_00945; succinate dehydrogenase membrane anchor subunit: NMY3_00946.
(9) Fumarate <=> (S)-Malate. (S)-Malate <=> Fumarate + H2O (R01082, EC 4.2.1.2). Catalysed by fumarate hydratase, class II: fumC (NMY3_01319).
(10) (S)-Malate <=> Oxaloacetate. (S)-Malate + NAD+ <=> Oxaloacetate + NADH + H+ (R00342, EC 1.1.1.37). Catalysed by malate dehydrogenase: mdh (NMY3_01945).

[Reductive pentose phosphate cycle (Calvin cycle) (module M00165, partly present)]
(1) CO2 + D-Ribulose 1,5-bisphosphate => 3-Phospho-D-glycerate. Reaction R00024. No gene is listed for this step.
(2) 3-Phospho-D-glycerate <=> 3-Phospho-D-glyceroyl phosphate. ATP + 3-Phospho-D-glycerate <=> ADP + 3-Phospho-D-glyceroyl phosphate (R01512, EC 2.7.2.3). Catalysed by phosphoglycerate kinase: pgk (NMY3_02990).
(3) 3-Phospho-D-glyceroyl phosphate <=> D-Glyceraldehyde 3-phosphate. D-Glyceraldehyde 3-phosphate + Orthophosphate + NAD+ <=> 3-Phospho-D-glyceroyl phosphate + NADH + H+ (R01061, EC 1.2.1.12, 1.2.1.59). Catalysed by glyceraldehyde 3-phosphate dehydrogenase (phosphorylating): gap (NMY3_02903); glyceraldehyde-3-phosphate dehydrogenase (NAD(P)+) (phosphorylating): NMY3_03314. Alternatively: D-Glyceraldehyde 3-phosphate + Orthophosphate + NADP+ <=> 3-Phospho-D-glyceroyl phosphate + NADPH + H+ (R01063, EC 1.2.1.59). Catalysed by glyceraldehyde-3-phosphate dehydrogenase (NAD(P)+) (phosphorylating): NMY3_03314.
(4) D-Glyceraldehyde 3-phosphate <=> Glycerone phosphate (R01015, EC 5.3.1.1). Catalysed by triosephosphate isomerase (TIM): NMY3_02217.
(5) D-Glyceraldehyde 3-phosphate + Glycerone phosphate <=> D-Fructose 1,6-bisphosphate. D-Fructose 1,6-bisphosphate <=> Glycerone phosphate + D-Glyceraldehyde 3-phosphate (R01068, EC 4.1.2.13). Catalysed by fructose 1,6-bisphosphate aldolase/phosphatase: NMY3_02218, NMY3_02875; fructose-bisphosphate aldolase / 2-amino-3,7-dideoxy-D-threo-hept-6-ulosonate synthase: griI (NMY3_02544).
(6) D-Fructose 1,6-bisphosphate => D-Fructose 6-phosphate. D-Fructose 1,6-bisphosphate + H2O <=> D-Fructose 6-phosphate + Orthophosphate (R00762, EC 3.1.3.11). Catalysed by fructose 1,6-bisphosphate aldolase/phosphatase: NMY3_02218, NMY3_02875.
(7) D-Fructose 6-phosphate + D-Glyceraldehyde 3-phosphate <=> D-Erythrose 4-phosphate + D-Xylulose 5-phosphate (R01067, EC 2.2.1.1). Catalysed by transketolase: dxs (NMY3_03132), rpe (NMY3_03133).
(8) D-Erythrose 4-phosphate + Glycerone phosphate => Sedoheptulose 1,7-bisphosphate. Reaction R01829. No gene is listed for this step.
(9) From the product of step 7: D-Erythrose 4-phosphate + D-Fructose 6-phosphate <=> Sedoheptulose 7-phosphate + D-Glyceraldehyde 3-phosphate. Sedoheptulose 7-phosphate + D-Glyceraldehyde 3-phosphate <=> D-Erythrose 4-phosphate + D-Fructose 6-phosphate (R08575, EC 2.2.1.2). Catalysed by transaldolase: tal (NMY3_03131).
(10) From the product of step 8: Sedoheptulose 1,7-bisphosphate => Sedoheptulose 7-phosphate. Reaction R01845. No gene is listed for this step.
(11) Sedoheptulose 7-phosphate + D-Glyceraldehyde 3-phosphate <=> D-Ribose 5-phosphate + D-Xylulose 5-phosphate (R01641, EC 2.2.1.1). Catalysed by transketolase: dxs, rpe.
(12) D-Ribose 5-phosphate <=> D-Ribulose 5-phosphate (R01056, EC 5.3.1.6). Catalysed by ribose 5-phosphate isomerase A: rpiA (NMY3_01452).
(13) From the product of step 11: D-Xylulose 5-phosphate <=> D-Ribulose 5-phosphate. Reaction R01529. No gene is listed for this step.
(14) D-Ribulose 5-phosphate => D-Ribulose 1,5-bisphosphate. Reaction R01523. No gene is listed for this step.

[Glycolysis (Embden-Meyerhof pathway), glucose => pyruvate (module M00001, partly present)]
(1) alpha-D-Glucose => alpha-D-Glucose 6-phosphate. Reaction R01786 or R02189 or R09085. No gene is listed for this step.
(2) alpha-D-Glucose 6-phosphate <=> D-Fructose 6-phosphate. Reaction R13199. No gene is listed for this step.
(3) D-Fructose 6-phosphate => D-Fructose 1,6-bisphosphate. Reaction R00756 or R05805. No gene is listed for this step.
(4) D-Fructose 1,6-bisphosphate <=> Glycerone phosphate + D-Glyceraldehyde 3-phosphate. Reaction R01068 (NMY3_02218, NMY3_02875, griI), as in step 5 of module M00165.
(5) Glycerone phosphate <=> D-Glyceraldehyde 3-phosphate. Reaction R01015 (NMY3_02217), as in step 4 of module M00165.
(6) D-Glyceraldehyde 3-phosphate <=> 3-Phospho-D-glyceroyl phosphate. Reaction R01061 (gap, NMY3_03314), as in step 3 of module M00165. Alternatively: Reaction R01063 (NMY3_03314), as in step 3 of module M00165.
(7) 3-Phospho-D-glyceroyl phosphate <=> 3-Phospho-D-glycerate. Reaction R01512 (pgk), as in step 2 of module M00165.
(8) 3-Phospho-D-glycerate <=> 2-Phospho-D-glycerate. 2-Phospho-D-glycerate <=> 3-Phospho-D-glycerate (R01518, EC 5.4.2.11, 5.4.2.12). Catalysed by 2,3-bisphosphoglycerate-dependent phosphoglycerate mutase: pspB (NMY3_01255); 2,3-bisphosphoglycerate-independent phosphoglycerate mutase: NMY3_02353.
(9) 2-Phospho-D-glycerate <=> Phosphoenolpyruvate. 2-Phospho-D-glycerate <=> Phosphoenolpyruvate + H2O (R00658, EC 4.2.1.11). Catalysed by enolase 1/2/3: eno (NMY3_02128).
(10) Phosphoenolpyruvate => Pyruvate. Reaction R00200. No gene is listed for this step.

[Propanoyl-CoA metabolism, propanoyl-CoA => succinyl-CoA (module M00741, partly present)]
(1) Propanoyl-CoA => (S)-Methylmalonyl-CoA. ATP + Propanoyl-CoA + HCO3- <=> ADP + Orthophosphate + (S)-Methylmalonyl-CoA (R01859, EC 6.4.1.3). Catalysed by propionyl-CoA carboxylase beta subunit: accD5_2 (NMY3_02840).
(2) (S)-Methylmalonyl-CoA => (R)-Methylmalonyl-CoA. (R)-Methylmalonyl-CoA <=> (S)-Methylmalonyl-CoA (R02765, EC 5.1.99.1). Catalysed by methylmalonyl-CoA/ethylmalonyl-CoA epimerase: NMY3_02728.
(3) (R)-Methylmalonyl-CoA <=> Succinyl-CoA (R00833, EC 5.4.99.2). Catalysed by methylmalonyl-CoA mutase: mutB_1 (NMY3_02370), mutA (NMY3_02371); methylmalonyl-CoA mutase, C-terminal domain: mutB_2 (NMY3_02531).

[Serine biosynthesis, glycerate-3P => serine (module M00020, partly present)]
(1) 3-Phospho-D-glycerate => 3-Phosphonooxypyruvate. 3-Phospho-D-glycerate + NAD+ <=> 3-Phosphonooxypyruvate + NADH + H+ (R01513, EC 1.1.1.95). Catalysed by D-3-phosphoglycerate dehydrogenase / 2-oxoglutarate reductase: hprA (NMY3_01108), slcC_1 (NMY3_01264), slcC_2 (NMY3_03411).
(2) 3-Phosphonooxypyruvate => O-Phospho-L-serine. Reaction R04173. No gene is listed for this step.
(3) O-Phospho-L-serine => L-Serine. O-Phospho-L-serine + H2O <=> L-Serine + Orthophosphate (R00582, EC 3.1.3.3). Catalysed by phosphoserine phosphatase: serB_1 (NMY3_02365), serB_2 (NMY3_02750).

[Further reactions]
Acetyl-CoA => Malonyl-CoA. ATP + Acetyl-CoA + HCO3- <=> ADP + Orthophosphate + Malonyl-CoA (R00742, EC 6.4.1.2). Catalysed by acetyl-CoA carboxylase, biotin carboxylase subunit: accC (NMY3_02841).
3-Hydroxypropionyl-CoA => Propenoyl-CoA. 3-Hydroxypropionyl-CoA <=> Propenoyl-CoA + H2O (R03045, EC 4.2.1.116). Catalysed by 3-hydroxypropionyl-coenzyme A dehydratase: echA8_1 (NMY3_00896), echA8_2 (NMY3_01290).
4-Hydroxybutyryl-CoA <=> Crotonoyl-CoA. 4-Hydroxybutyryl-CoA <=> Crotonoyl-CoA + H2O (R10782, EC 4.2.1.120). Catalysed by 4-hydroxybutyryl-CoA dehydratase / vinylacetyl-CoA-Delta-isomerase: abfD (NMY3_03315).
Crotonoyl-CoA <=> (S)-3-Hydroxybutanoyl-CoA. (S)-3-Hydroxybutanoyl-CoA <=> Crotonoyl-CoA + H2O (R03026, EC 4.2.1.17). Catalysed by enoyl-CoA hydratase / 3-hydroxyacyl-CoA dehydrogenase: mmgB (NMY3_02244).
(S)-3-Hydroxybutanoyl-CoA <=> Acetoacetyl-CoA. (S)-3-Hydroxybutanoyl-CoA + NAD+ <=> Acetoacetyl-CoA + NADH + H+ (R01975, EC 1.1.1.35). Catalysed by enoyl-CoA hydratase / 3-hydroxyacyl-CoA dehydrogenase: mmgB.
Acetoacetyl-CoA <=> Acetyl-CoA. 2 Acetyl-CoA <=> CoA + Acetoacetyl-CoA (R00238, EC 2.3.1.9). Catalysed by acetyl-CoA C-acetyltransferase: pcaF (NMY3_00881), phbA (NMY3_02311).
Acetyl-CoA <=> Pyruvate. 2 Reduced ferredoxin + Acetyl-CoA + CO2 + 2 H+ <=> 2 Oxidized ferredoxin + Pyruvate + CoA (R01196, EC 1.2.7.11). Catalysed by 2-oxoglutarate/2-oxoacid ferredoxin oxidoreductase subunit alpha: korA; 2-oxoglutarate/2-oxoacid ferredoxin oxidoreductase subunit beta: korB.
(2S)-Ethylmalonyl-CoA <=> (2R)-Ethylmalonyl-CoA (R09979, EC 5.1.99.1). Catalysed by methylmalonyl-CoA/ethylmalonyl-CoA epimerase: NMY3_02728.
Glycine => L-Serine. 5,10-Methylenetetrahydrofolate + Glycine + H2O <=> Tetrahydrofolate + L-Serine (R00945, EC 2.1.2.1). Catalysed by glycine hydroxymethyltransferase: glyA (NMY3_00797).
Glycine => Ammonia. Glycine + Tetrahydrofolate + NAD+ <=> 5,10-Methylenetetrahydrofolate + Ammonia + CO2 + NADH + H+ (R01221, EC 1.4.1.27). Catalysed by glycine cleavage system H protein: gcvH (NMY3_03259).
D-Glycerate => 2-Phospho-D-glycerate. D-Glycerate + ATP <=> 2-Phospho-D-glycerate + ADP (R08572, EC 2.7.1.165). Catalysed by glycerate 2-kinase: ttuD (NMY3_02325).
D-Glucono-1,5-lactone 6-phosphate => 6-Phospho-D-gluconate. D-Glucono-1,5-lactone 6-phosphate + H2O <=> 6-Phospho-D-gluconate (R02035, EC 3.1.1.31). Catalysed by 6-phosphogluconolactonase: pgl (NMY3_03488).
(S)-Malate <=> Pyruvate. (S)-Malate + NAD+ <=> Pyruvate + CO2 + NADH + H+ (R00214, EC 1.1.1.38). Catalysed by malate dehydrogenase (oxaloacetate-decarboxylating): NMY3_01333, NMY3_03574.
5-Methyl-5,6,7,8-tetrahydromethanopterin + Coenzyme M => 2-(Methylthio)ethanesulfonate. 5-Methyl-5,6,7,8-tetrahydromethanopterin + Coenzyme M + 2 Sodium cation(side 1) <=> 5,6,7,8-Tetrahydromethanopterin + 2-(Methylthio)ethanesulfonate + 2 Sodium cation(side 2) (R04347, EC 7.2.1.4). Catalysed by tetrahydromethanopterin S-methyltransferase subunit A: NMY3_01886.
Acetate => Acetyl-CoA. ATP + Acetate + CoA <=> AMP + Diphosphate + Acetyl-CoA (R00235, EC 6.2.1.1). Catalysed by acetyl-CoA synthetase: acs_1 (NMY3_00630), acs_2 (NMY3_03509).
10-Formyltetrahydrofolate => 5,10-Methenyltetrahydrofolate. 5,10-Methenyltetrahydrofolate + H2O <=> 10-Formyltetrahydrofolate + H+ (R01655, EC 3.5.4.9). Catalysed by methylenetetrahydrofolate dehydrogenase (NADP+) / methenyltetrahydrofolate cyclohydrolase: folD (NMY3_02934).
5,10-Methenyltetrahydrofolate => 5,10-Methylenetetrahydrofolate. 5,10-Methylenetetrahydrofolate + NADP+ <=> 5,10-Methenyltetrahydrofolate + NADPH (R01220, EC 1.5.1.5). Catalysed by methylenetetrahydrofolate dehydrogenase (NADP+) / methenyltetrahydrofolate cyclohydrolase: folD.
Oxaloacetate => Phosphoenolpyruvate. ATP + Oxaloacetate <=> ADP + Phosphoenolpyruvate + CO2 (R00341, EC 4.1.1.49). Catalysed by phosphoenolpyruvate carboxykinase (ATP): pckA (NMY3_03308).
Methane => Methanol. Methane + Hydroquinone + Oxygen <=> Methanol + Quinone + H2O (R09518, EC 1.14.18.3). Catalysed by methane monooxygenase subunit A: NMY3_03280; methane/ammonia monooxygenase subunit B: NMY3_03276; methane/ammonia monooxygenase subunit C: NMY3_00800, NMY3_00810, NMY3_03082.
D-Ribose 5-phosphate <=> 5-Phospho-alpha-D-ribose 1-diphosphate. ATP + D-Ribose 5-phosphate <=> AMP + 5-Phospho-alpha-D-ribose 1-diphosphate (R01049, EC 2.7.6.1). Catalysed by ribose-phosphate pyrophosphokinase: prs (NMY3_00422).
2-Oxoglutarate <=> L-Glutamate. L-Glutamate + NADP+ + H2O <=> 2-Oxoglutarate + Ammonia + NADPH + H+ (R00248, EC 1.4.1.3). Catalysed by glutamate dehydrogenase (NAD(P)+): gluD (NMY3_01195), gdhA_1 (NMY3_01294), gdhA_2 (NMY3_03120).
(Z)-But-2-ene-1,2,3-tricarboxylate <=> (2S,3R)-3-Hydroxybutane-1,2,3-tricarboxylate. (2S,3R)-3-Hydroxybutane-1,2,3-tricarboxylate <=> (Z)-But-2-ene-1,2,3-tricarboxylate + H2O (R04425, EC 4.2.1.99). Catalysed by aconitate hydratase A / 2-methylisocitrate dehydratase: citB.
L-Serine => Ammonia + Pyruvate. L-Serine <=> Pyruvate + Ammonia (R00220, EC 4.3.1.19). Catalysed by threonine dehydratase: tdcB_1 (NMY3_02161), tdcB_2 (NMY3_02632).
Formate => CO2. Formate + NAD+ <=> H+ + CO2 + NADH (R00519, EC 1.17.1.9). Catalysed by formate dehydrogenase: NMY3_00092.
Links Coenzyme M + 5-Methyl-H4SPT and 2-(Methylthio)ethanesulfonate + Tetrahydrosarcinapterin. 5-Methyl-H4SPT + Coenzyme M + 2 Sodium cation(side 1) <=> Tetrahydrosarcinapterin + 2-(Methylthio)ethanesulfonate + 2 Sodium cation(side 2) (R12291, EC 7.2.1.4). Catalysed by tetrahydromethanopterin S-methyltransferase subunit A: NMY3_01886.
Links beta-D-Glucose and D-Glucono-1,5-lactone. beta-D-Glucose + NAD+ <=> D-Glucono-1,5-lactone + NADH + H+ (R01520, EC 1.1.1.47). Catalysed by glucose 1-dehydrogenase: gdhI_1 (NMY3_00086).
Links beta-D-Glucose and D-Glucono-1,5-lactone. beta-D-Glucose + NADP+ <=> D-Glucono-1,5-lactone + NADPH + H+ (R01521, EC 1.1.1.47). Catalysed by glucose 1-dehydrogenase: gdhI_1.

[Modules complete in this genome]
Citrate cycle, first carbon oxidation, oxaloacetate => 2-oxoglutarate (M00010)
Citrate cycle, second carbon oxidation, 2-oxoglutarate => oxaloacetate (M00011)
PRPP biosynthesis, ribose-5P => PRPP (M00005)
Citrate cycle (TCA cycle, Krebs cycle) (M00009)
